One subsystem of DL (cumbof/muODE), a genome-scale metabolic model of an organism or community that the file does not name: 4 reactions and 4 genes.

1. 3-dehydro-bile acid Δ4,6-reductase, EC 1.3.1.116
   H+ + NADH + 12alpha-Hydroxy-3-oxochola-4,6-dienoate -> NAD + 12-alpha-hydroxy-3 oxochol-4-enoate  (cytosol)
   Genes: CP102280_1_1020 or CP102280_1_1220

2. rxn43871_c0, EC 1.3.1.114
   H+ + NADH + 12-alpha-hydroxy-3 oxochol-4-enoate -> NAD + (5beta,12alpha)-12-hydroxy-3-oxocholan-24-oate  (cytosol)
   Genes: CP102280_1_1358 or CP102280_1_1558

3. 3-dehydro-bile acid Δ4,6-reductase, EC 1.3.1.116
   H+ + NADH + 3-oxochol-4,6-dienoate-c0 -> NAD + 3-oxochol-4-en-24-oate-c0  (cytosol)
   Genes: CP102280_1_1020 or CP102280_1_1220

4. 3-dehydro-bile acid Δ4,6-reductase, EC 1.3.1.114
   H+ + NADH + 3-oxochol-4-en-24-oate-c0 -> NAD + 3-Oxo-5beta-cholanate  (cytosol)
   Genes: CP102280_1_1358 or CP102280_1_1558

Genes: CP102280_1_1020, CP102280_1_1220, CP102280_1_1358, CP102280_1_1558

Subsystem: bile acid 7beta-dehydroxylation